One subsystem of Fischerella-sp-NIES-3754 (paromita98/RECONSTRUCTION-OF-GENOME-SCALE-METABOLIC-MODEL), a genome-scale metabolic model of an organism or community that the file does not name: 27 reactions and 6 genes.

1. phosphate:oxaloacetate carboxy-lyase (adding phosphate;phosphoenolpyruvate-forming), EC 4.1.1.31
   H2O + CO2 + Phosphoenolpyruvate -> Phosphate + H+ + Oxaloacetate  (cytosol)
   Genes: NZ_AP017305_1_5097998_5094939

2. acetyl-CoA:oxaloacetate C-acetyltransferase (thioester-hydrolysing), EC 2.3.3.3, 2.3.3.16, 2.3.3.1, 4.1.3.7
   H2O + Acetyl-CoA + Oxaloacetate -> H+ + CoA + Citrate  (cytosol)
   Genes: NZ_AP017305_1_3437425_3436340

3. citrate hydroxymutase, EC 4.2.1.3, 4.2.1.4
   Citrate <-> Isocitrate  (cytosol)
   Genes: NZ_AP017305_1_3653534_3656254

4. Isocitrate:NADP+ oxidoreductase (decarboxylating), EC 1.1.1.42
   NADP + Isocitrate -> CO2 + 2-Oxoglutarate + NADPH  (cytosol)
   Genes: NZ_AP017305_1_4378987_4380390

5. Isocitrate:NADP+ oxidoreductase (decarboxylating), EC 1.1.1.42
   NADP + Isocitrate <-> H+ + NADPH + Oxalosuccinate  (cytosol)
   Genes: NZ_AP017305_1_4378987_4380390

6. oxalosuccinate carboxy-lyase (2-oxoglutarate-forming), EC 1.1.1.42
   H+ + Oxalosuccinate -> CO2 + 2-Oxoglutarate  (cytosol)
   Genes: NZ_AP017305_1_4378987_4380390

7. Isocitrate:NADP+ oxidoreductase, EC 1.1.1.42
   NADP + D-threo-Isocitric acid <-> H+ + NADPH + Oxalosuccinate  (cytosol)
   Genes: NZ_AP017305_1_4378987_4380390

8. Isocitrate:NADP+ oxidoreductase, EC 1.1.1.42
   NADP + D-erythro-Isocitric acid <-> H+ + NADPH + Oxalosuccinate  (cytosol)
   Genes: NZ_AP017305_1_4378987_4380390

9. isocitrate hydro-lyase (cis-aconitate-forming), EC 4.2.1.3, 4.2.1.4
   Isocitrate <-> H2O + cis-Aconitate  (cytosol)
   Genes: NZ_AP017305_1_3653534_3656254

10. citrate hydro-lyase (cis-aconitate-forming), EC 4.2.1.3, 4.2.1.4
   Citrate <-> H2O + cis-Aconitate  (cytosol)
   Genes: NZ_AP017305_1_3653534_3656254

11. isocitrate hydro-lyase (cis-aconitate-forming), EC 4.2.1.3, 4.2.1.4
   D-threo-Isocitric acid <-> H2O + cis-Aconitate  (cytosol)
   Genes: NZ_AP017305_1_3653534_3656254

12. isocitrate hydro-lyase (cis-aconitate-forming), EC 4.2.1.3, 4.2.1.4
   D-erythro-Isocitric acid <-> H2O + cis-Aconitate  (cytosol)
   Genes: NZ_AP017305_1_3653534_3656254

13. citrate hydroxymutase, EC 4.2.1.3, 4.2.1.4
   Citrate <-> D-threo-Isocitric acid  (cytosol)
   Genes: NZ_AP017305_1_3653534_3656254

14. Isocitrate:NADP+ oxidoreductase (decarboxylating), EC 1.1.1.42
   NADP + D-threo-Isocitric acid -> CO2 + 2-Oxoglutarate + NADPH  (cytosol)
   Genes: NZ_AP017305_1_4378987_4380390

15. citrate hydroxymutase, EC 4.2.1.3, 4.2.1.4
   Citrate <-> D-erythro-Isocitric acid  (cytosol)
   Genes: NZ_AP017305_1_3653534_3656254

16. Isocitrate:NADP+ oxidoreductase (decarboxylating), EC 1.1.1.42
   NADP + D-erythro-Isocitric acid -> CO2 + 2-Oxoglutarate + NADPH  (cytosol)
   Genes: NZ_AP017305_1_4378987_4380390

17. (S)-Malate:oxygen oxidoreductase, EC 1.1.5.4, 1.1.3.3
   O2 + L-Malate -> H2O2 + Oxaloacetate  (cytosol)

18. (S)-malate hydro-lyase (fumarate-forming), EC 4.2.1.2
   L-Malate <-> H2O + Fumarate  (cytosol)
   Genes: NZ_AP017305_1_2090462_2089098

19. fumarate reductase, EC 1.3.5.1
   Fumarate + Menaquinol 8 -> Succinate + Menaquinone 8  (cytosol)

20. fumarate reductase complex (i.e. FRD, involved in anaerobic respiration, repressed in aerobic respiration), EC 1.3.5.1
   Succinate + Ubiquinone-8 -> Fumarate + Ubiquinol-8  (cytosol)
   Genes: NZ_AP017305_1_199129_200775

21. fumarate reductase, EC 1.3.5.1
   Fumarate + 2-Demethylmenaquinol 8 -> Succinate + 2-Demethylmenaquinone 8  (cytosol)

22. Succinic dehydrogenase, EC 1.3.5.1
   Succinate + Ubiquinone-6 -> Fumarate + Ubiquinol-6  (cytosol)
   Genes: NZ_AP017305_1_199129_200775

23. succinate dehydrogenase (menaquinol 7:0 proton), EC 1.3.5.1
   Fumarate [cytosol] + mql7 [extracellular space] <-> Succinate [cytosol] + Menaquinone 7 [extracellular space]

24. succinate dehydrogenase (methylmenaquinol 7: 0proton), EC 1.3.5.1
   Fumarate [cytosol] + methymenaquinol 7 [extracellular space] -> Succinate [cytosol] + methylmenaquinone 7 [extracellular space]

25. Malate dehydrogenase (menaquinone 8 as acceptor), EC 1.1.5.4, 1.1.3.3
   L-Malate + Menaquinone 8 -> Oxaloacetate + Menaquinol 8  (cytosol)

26. FAD-dependent malate dehydrogenase, EC 1.1.5.4, 1.1.3.3
   L-Malate + Ubiquinone-8 -> Oxaloacetate + Ubiquinol-8  (cytosol)

27. MDH4, EC 1.1.5.4, 1.1.3.3
   L-Malate + Menaquinone6 -> Oxaloacetate + Menaquinol6  (cytosol)

Genes: NZ_AP017305_1_4378987_4380390, NZ_AP017305_1_5097998_5094939, NZ_AP017305_1_3437425_3436340, NZ_AP017305_1_2090462_2089098, NZ_AP017305_1_3653534_3656254, NZ_AP017305_1_199129_200775

Subsystem: partial TCA cycle (obligate autotrophs)